One subsystem of ModelinRefCondition_2pglyc_c (bgoli/cbmpy-dev), a genome-scale metabolic model of an organism or community that the file does not name: 5 reactions.
The model file names no subsystems; reactions are grouped by the subsystem or pathway that their identifiers have in BiGG, VMH, KEGG or MetaCyc, so a group may be only a fragment of its pathway.

reaction | equation | compartment | EC | gene rule | PMID
UDP-N-acetylglucosamine acyltransferase | (R)-3-Hydroxytetradecanoyl-[acyl-carrier protein] + UDP-N-acetyl-D-glucosamine ⇌ acyl carrier protein + UDP-3-O-(3-hydroxytetradecanoyl)-N-acetylglucosamine | cytosol | 2.3.1.129 | - | -
UDP-3-O-acetylglucosamine deacetylase | H2O + UDP-3-O-(3-hydroxytetradecanoyl)-N-acetylglucosamine → Acetate + UDP-3-O-(3-hydroxytetradecanoyl)-D-glucosamine | cytosol | 3.5.1.108 | - | -
UDP-3-O-(3-hydroxymyristoyl)glucosamine acyltransferase | (R)-3-Hydroxytetradecanoyl-[acyl-carrier protein] + UDP-3-O-(3-hydroxytetradecanoyl)-D-glucosamine → H+ + acyl carrier protein + UDP-2,3-bis(3-hydroxytetradecanoyl)glucosamine | cytosol | 2.3.1.191 | - | -
UDP-sugar hydrolase | H2O + UDP-2,3-bis(3-hydroxytetradecanoyl)glucosamine → 2 H+ + 2,3-Bis(3-hydroxytetradecanoyl)-beta-D-glucosaminyl 1-phosphate + UMP | cytosol | 3.6.1.54 | - | -
Lipid A disaccaride synthase | 2,3-Bis(3-hydroxytetradecanoyl)-beta-D-glucosaminyl 1-phosphate + UDP-2,3-bis(3-hydroxytetradecanoyl)glucosamine → H+ + UDP + Lipid A Disaccharide | cytosol | 2.4.1.182 | - | -

Subsystem: Lipopolysaccharide Biosynthesis / Recycling